AGORA2 Staphylococcus aureus subsp aureus LCT SA112: Vitamin B12 metabolism
Organism: Staphylococcus aureus subsp aureus LCT SA112
11 reactions and 3 genes.

- ATP + Cobinamide + H+ <-> Adenosyl cobinamide + triphosphate(5-) in the cytosol. Cobinamide adenyltransferase (EC 2.5.1.17), no gene assigned. MetaNetX MNXR81868.
- Adenosyl cobinamide + ATP -> Adenosyl cobinamide phosphate + ADP + H+ in the cytosol. Adenosyl cobinamide kinase (EC 2.7.1.156), no gene assigned. MetaNetX MNXR81559.
- Adenosyl cobinamide phosphate + GTP + H+ -> Adenosine-GDP-cobinamide + Diphosphate in the cytosol. Adenosyl cobinamide phosphate guanyltransferase (EC 2.7.1.156), no gene assigned. MetaNetX MNXR356.
- Adenosine-GDP-cobinamide + N1-(alpha-D-ribosyl)-5,6-dimethylbenzimidazole -> Adenosylcobalamin + GMP + H+ in the cytosol. Adenosylcobalamin 5-phosphate synthase (EC 3.1.3.73), no gene assigned. MetaNetX MNXR81563.
- ATP + Cob(I)alamin + H+ <-> Adenosylcobalamin + triphosphate(5-) in the cytosol. cob(I)alamin adenosyltransferase (EC 2.5.1.17), no gene assigned. MetaNetX MNXR81874.
- 2 S-Adenosyl-L-methionine + Coproporphyrinogen III -> 2 CO2 + 2 5-Deoxyadenosine + 2 L-methionine + Protoporphyrinogen IX in the cytosol. Oxygen Independent coproporphyrinogen-III oxidase (EC 1.3.99.22), no gene assigned. MetaNetX MNXR1273.
- N1-(5-Phospho-alpha-D-ribosyl)-5,6-dimethylbenzimidazole + H2O -> phosphate + N1-(alpha-D-ribosyl)-5,6-dimethylbenzimidazole in the cytosol. alpha-ribazole 5-phosphate phosphatase (EC 3.1.3.-), no gene assigned. MetaNetX MNXR4671.
- S-Adenosyl-L-methionine + Uroporphyrinogen III <-> S-Adenosyl-L-homocysteine + H+ + Precorrin 1 in the cytosol. S adenosyl L methionine uroporphyrinogen III C methyltransferase, encoded by UY5_RS0109885. MetaNetX MNXR5475.
- S-Adenosyl-L-methionine + Precorrin 1 <-> S-Adenosyl-L-homocysteine + dihydrosirohydrochlorin in the cytosol. S adenosyl L methionine precorrin 1 C methyltransferase, encoded by UY5_RS0109885. MetaNetX MNXR6043.
- dihydrosirohydrochlorin + NAD+ -> H+ + NADH + sirohydrochlorin in the cytosol. sirohydrochlorin dehydrogenase (NAD) (EC 1.3.1.76, 2.1.1.107), encoded by 1163749.3.1799_2.peg or 1163749.3.2008_1.peg. MetaNetX MNXR69898.
- Fe2+ + sirohydrochlorin -> 3 H+ + Siroheme in the cytosol. sirohydrochlorin ferrochelatase (EC 2.1.1.107, 1.3.1.76, 4.99.1.4), no gene assigned. MetaNetX MNXR69900.